Nucleotide Salvage Pathway in an organism or community that the file does not name
Subsystem of SRR9275519.asm1 (Gibbons-Lab/2021_microbiome_course_data), a genome-scale metabolic model of an organism or community that the file does not name. It holds 95 reactions and 41 genes.
The model file names no subsystems; reactions are grouped by the subsystem or pathway that their identifiers have in BiGG, VMH, KEGG or MetaCyc, so a group may be only a fragment of its pathway.

- 3 UMP + H2O → Phosphate + Uridine in the periplasm. 3'-nucleotidase (UMP) (periplasm) (EC 3.1.3.6), encoded by k141_42_39. Rhea 27890, 27891; KEGG R01877; MetaNetX MNXR94932.
- 3 CMP + H2O → Cytidine + Phosphate in the periplasm. 3'-nucleotidase (CMP) (periplasm) (EC 3.1.3.6), encoded by k141_42_39. Rhea 27894, 27895; KEGG R02370; MetaNetX MNXR94934.
- 3 AMP + H2O → Adenosine + Phosphate in the periplasm. 3'-nucleotidase (AMP) (periplasm) (EC 3.1.3.6), encoded by k141_42_39. Rhea 27898, 27899; KEGG R01562; MetaNetX MNXR94935.
- Guanosine 3 phosphate + H2O → Guanosine + Phosphate in the periplasm. 3'-nucleotidase (GMP) (periplasm) (EC 3.1.3.6), encoded by k141_42_39. Rhea 27862, 27863; KEGG R02148; MetaNetX MNXR94936.
- AMP + ATP ⇌ 2 ADP in the cytosol. Adenylate kinase (EC 2.7.4.3), encoded by k141_45_188. Rhea 12973, 12974; KEGG R00127; MetaNetX MNXR95450.
- AMP + GTP ⇌ ADP + GDP in the cytosol. Adentylate kinase (GTP) (EC 2.7.4.10, 2.7.4.4), encoded by k141_20_10 or k141_45_188. Rhea 29863, 29864; MetaNetX MNXR95452.
- ATP → CAMP + Diphosphate in the cytosol. Adenylate cyclase (EC 4.6.1.1), encoded by k141_26_170. Rhea 15389, 15390; KEGG R00089; MetaNetX MNXR95444.
- CAMP + H2O → AMP + H+ in the cytosol. 3',5'-cyclic-nucleotide phosphodiesterase (EC 3.1.4.17, 3.1.4.53), no gene assigned. Rhea 25277, 25278; KEGG R00191; MetaNetX MNXR95886.
- Adenosine + ATP → ADP + AMP + H+ in the cytosol. Adenosine kinase (EC 2.7.1.20, 2.7.1.74), encoded by k141_45_188. Rhea 20824, 20825; KEGG R00185; MetaNetX MNXR95456.
- ADPribose + H2O → AMP + 2 H+ + Alpha-D-Ribose 5-phosphate in the cytosol. ADPribose diphosphatase (EC 3.6.1.13), encoded by k141_46_134. MetaNetX MNXR95480.
- Adenine + 5-Phospho-alpha-D-ribose 1-diphosphate → AMP + Diphosphate in the cytosol. Adenine phosphoribosyltransferase (EC 2.4.2.7, 2.4.2.8), encoded by k141_45_132 or k141_46_5. Rhea 16609, 16610; KEGG R00190; MetaNetX MNXR95482.
- 2 ATP + H+ → P1,P4-Bis(5'-adenosyl) tetraphosphate + Diphosphate in the cytosol. Ap4A synthetase (EC 2.7.7), encoded by k141_45_154. Rhea 34935, 34936; MetaNetX MNXR95858.
- P1,P4-Bis(5'-adenosyl) tetraphosphate + H2O → 2 ADP + 2 H+ in the cytosol. Ap4A hydrolase (EC 3.6.1.41), no gene assigned. Rhea 24252, 24253; KEGG R00125; MetaNetX MNXR95856.
- ATP + H2O + H+ → ITP + Ammonium in the cytosol. ATP amine hydrolysis (spontaneous) (EC 3.5.4.17, 3.5.4.18), spontaneous (no gene). Rhea 13037, 13038; KEGG R00088; MetaNetX MNXR96130.
- AMP + ITP ⇌ ADP + IDP in the cytosol. Adentylate kinase (ITP), encoded by k141_45_188. Rhea 29867, 29868; MetaNetX MNXR95453.
- H2O + ITP → H+ + IMP + Diphosphate in the cytosol. Nucleoside triphosphate pyrophosphorylase (itp) (EC 3.6.1.-, 3.6.1.8, 3.6.1.9), encoded by k141_45_299. Rhea 29399, 29400; KEGG R00720; MetaNetX MNXR102056.
- ATP + CMP ⇌ ADP + CDP in the cytosol. Cytidylate kinase (CMP) (EC 2.7.4.14, 2.7.4.25), encoded by k141_24_18. Rhea 11600, 11601; KEGG R00512; MetaNetX MNXR97047.
- ATP + CDP ⇌ ADP + CTP in the cytosol. Nucleoside-diphosphate kinase (ATP:CDP) (EC 2.7.4.6), encoded by k141_45_188. Rhea 25237, 25238; KEGG R00570; MetaNetX MNXR101936.
- CTP + H2O → CDP + H+ + Phosphate in the cytosol. Nucleoside-triphosphatase (CTP) (EC 3.6.1.15, 3.6.1.5), encoded by k141_45_300. Rhea 29387, 29388; KEGG R00569; MetaNetX MNXR102045.
- CDP + H+ + Phosphoenolpyruvate → CTP + Pyruvate in the cytosol. Pyruvate kinase(4) (EC 2.7.1.40), encoded by k141_46_138. KEGG R00572; MetaNetX MNXR103373.
- CTP + H2O → CMP + H+ + Diphosphate in the cytosol. Nucleoside triphosphate pyrophosphorylase (ctp) (EC 3.6.1.65, 3.6.1.8, 3.6.1.9), encoded by k141_43_9. Rhea 27762, 27763; KEGG R00515; MetaNetX MNXR102053.
- CTP + Reduced thioredoxin → DCTP + H2O + Oxidized thioredoxin in the cytosol. Ribonucleoside triphosphate reductase  CTP (EC 1.17.4.2), encoded by k141_43_21 or k141_7_16 or (k141_43_21 and k141_43_22). KEGG R02022; MetaNetX MNXR104076.
- DCTP + H2O + H+ → DUTP + Ammonium in the cytosol. DCTP deaminase (EC 3.5.4.13), encoded by k141_38_14 or k141_45_122. Rhea 22680, 22681; KEGG R02325; MetaNetX MNXR97201.
- DUTP + H2O → DUMP + H+ + Diphosphate in the cytosol. DUTP diphosphatase (EC 3.6.1.-, 3.6.1.23, 3.6.1.9), encoded by k141_26_118 or k141_26_204 or k141_45_299. Rhea 10248, 10249; KEGG R02100; MetaNetX MNXR97822.
- DUMP + H2O → Deoxyuridine + Phosphate in the cytosol. 5'-nucleotidase (dUMP) (EC 3.1.3.5, 3.1.3.89), encoded by k141_20_15. Rhea 29355, 29356; KEGG R02102; MetaNetX MNXR102028.
- ATP + Deoxyuridine → ADP + DUMP + H+ in the cytosol. Deoxyuridine kinase (ATP:Deoxyuridine) (EC 2.7.1.145, 2.7.1.21), no gene assigned. Rhea 28206, 28207; KEGG R02099; MetaNetX MNXR97817.
- DUMP + 5,10-Methylenetetrahydrofolate → 7,8-Dihydrofolate + DTMP in the cytosol. Thymidylate synthase (EC 2.1.1.45), encoded by k141_45_142. Rhea 12104, 12105; KEGG R02101; MetaNetX MNXR104889.
- ATP + DTMP ⇌ ADP + DTDP in the cytosol. DTMP kinase (EC 2.7.4.12, 2.7.4.13, 2.7.4.9), encoded by k141_45_367. Rhea 13517, 13518; KEGG R02094; MetaNetX MNXR97804.
- ATP + DTDP ⇌ ADP + DTTP in the cytosol. Nucleoside-diphosphate kinase (ATP:dTDP) (EC 2.7.4.6), encoded by k141_45_188. Rhea 27682, 27683; KEGG R02093; MetaNetX MNXR101937.
- DTTP + H2O → DTMP + H+ + Diphosphate in the cytosol. Nucleoside triphosphate pyrophosphorylase (dttp) (EC 3.6.1.19, 3.6.1.9), encoded by k141_26_118. Rhea 28534, 28535; KEGG R11323; MetaNetX MNXR97809.
- DTMP + H2O → Phosphate + Thymidine in the cytosol. 5'-nucleotidase (dTMP) (EC 3.1.3.35, 3.1.3.5, 3.1.3.89), encoded by k141_20_15. Rhea 11080, 11081; KEGG R01569; MetaNetX MNXR102035.
- ATP + Thymidine → ADP + DTMP + H+ in the cytosol. Thymidine kinase (ATP:thymidine) (EC 2.7.1.145, 2.7.1.21), encoded by k141_45_367. Rhea 19129, 19130; KEGG R01567; MetaNetX MNXR104885.
- Phosphate + Thymidine ⇌ 2-Deoxy-D-ribose 1-phosphate + Thymine in the cytosol. Thymidine phosphorylase (EC 2.4.2.2, 2.4.2.4), no gene assigned. Rhea 16037, 16038; KEGG R01570; MetaNetX MNXR104887.
- Deoxyinosine + Phosphate ⇌ 2-Deoxy-D-ribose 1-phosphate + Hypoxanthine in the cytosol. Purine-nucleoside phosphorylase (Deoxyinosine) (EC 2.4.2.1, 2.4.2.4), no gene assigned. Rhea 27750, 27751; KEGG R02748; MetaNetX MNXR103348.
- Hypoxanthine + 5-Phospho-alpha-D-ribose 1-diphosphate → IMP + Diphosphate in the cytosol. Hypoxanthine phosphoribosyltransferase (Hypoxanthine) (EC 2.4.2.8), encoded by k141_45_132. Rhea 17973, 17974; KEGG R01132; MetaNetX MNXR100752.
- Inosine + Phosphate ⇌ Hypoxanthine + Alpha-D-Ribose 1-phosphate in the cytosol. Purine-nucleoside phosphorylase (Inosine) (EC 2.4.2.1, 2.4.2.15), no gene assigned. Rhea 27646, 27647; KEGG R01863; MetaNetX MNXR103347.
- Phosphate + Xanthosine ⇌ Alpha-D-Ribose 1-phosphate + Xanthine in the cytosol. Purine-nucleoside phosphorylase (Xanthosine) (EC 2.4.2.-, 2.4.2.1), no gene assigned. Rhea 27638, 27639; KEGG R02297; MetaNetX MNXR103349.
- 5-Phospho-alpha-D-ribose 1-diphosphate + Xanthine → Diphosphate + Xanthosine 5'-phosphate in the cytosol. Xanthine phosphoribosyltransferase (EC 2.4.2.22, 2.4.2.8), encoded by k141_45_132 or k141_46_123. Rhea 10800, 10801; KEGG R02142; MetaNetX MNXR105243.
- DTDP + H+ + Phosphoenolpyruvate → DTTP + Pyruvate in the cytosol. RE2954, encoded by k141_46_138.
- ATP + DUMP ⇌ ADP + DUDP in the cytosol. Uridylate kinase (dUMP) (EC 2.7.4.13, 2.7.4.4, 2.7.4.9), encoded by k141_24_18 or k141_45_367 or k141_46_29. Rhea 30655, 30656; KEGG R02098; MetaNetX MNXR105160.
- ATP + DUDP ⇌ ADP + DUTP in the cytosol. Nucleoside-diphosphate kinase (ATP:dUDP) (EC 2.7.4.6), encoded by k141_45_188. Rhea 28582, 28583; KEGG R02331; MetaNetX MNXR101938.
- ATP + DCDP ⇌ ADP + DCTP in the cytosol. Nucleoside-diphosphate kinase (ATP:dCDP) (EC 2.7.4.6), encoded by k141_45_188. Rhea 27678, 27679; KEGG R02326; MetaNetX MNXR101939.
- DCTP + H2O → DCMP + H+ + Diphosphate in the cytosol. Nucleoside triphosphate pyrophosphorylase (dctp) (EC 3.6.1.12, 3.6.1.65, 3.6.1.9), encoded by k141_26_118 or k141_43_9. Rhea 22636, 22637; KEGG R01668; MetaNetX MNXR97203.
- ATP + DCMP ⇌ ADP + DCDP in the cytosol. Cytidylate kinase (dCMP) (EC 2.7.4.13, 2.7.4.14, 2.7.4.25), encoded by k141_24_18. Rhea 25094, 25095; KEGG R01665; MetaNetX MNXR97053.
- CTP + Flavodoxin (reduced) - obsolete → DCTP + Flavodoxin (oxidized) - obsolete + H2O in the cytosol. Ribonucleoside-triphosphate reductase (CTP) (flavodoxin), encoded by k141_43_21 or (k141_43_21 and k141_43_22). MetaNetX MNXR104077.
- CDP + Reduced thioredoxin → DCDP + H2O + Oxidized thioredoxin in the cytosol. Ribonucleoside-diphosphate reductase (CDP) (EC 1.17.4.1), encoded by k141_7_16. KEGG R02024; MetaNetX MNXR104064.
- ATP + DAMP ⇌ ADP + DADP in the cytosol. Deoxyadenylate kinase (EC 2.7.4.11, 2.7.4.13, 2.7.4.3), encoded by k141_45_188. Rhea 23100, 23101; KEGG R01547; MetaNetX MNXR96117.
- ATP + DADP ⇌ ADP + DATP in the cytosol. Nucleoside-diphosphate kinase (ATP:dADP) (EC 2.7.4.6), encoded by k141_45_188. Rhea 27674, 27675; KEGG R01137; MetaNetX MNXR101940.
- DATP + H2O + H+ → DITP(4-) + Ammonium in the cytosol. DATP amine hydrolysis (spontaneous), spontaneous (no gene). MetaNetX MNXR97174.
- DITP(4-) + H2O → DIMP C10H12N4O7P + H+ + Diphosphate in the cytosol. Nucleoside triphosphate pyrophosphorylase (ditp) (EC 3.6.1.-, 3.6.1.66), encoded by k141_45_299. Rhea 28342, 28343; KEGG R03531; MetaNetX MNXR102050.
- DIMP C10H12N4O7P + H2O → Deoxyinosine + Phosphate in the cytosol. 5'-nucleotidase (dIMP), no gene assigned. Rhea 29383, 29384; MetaNetX MNXR102031.
- Deoxycytidine + H2O + H+ → Deoxyuridine + Ammonium in the cytosol. Deoxycytidine deaminase (EC 3.5.4.5), encoded by k141_45_122. Rhea 13433, 13434; KEGG R02485; MetaNetX MNXR97207.
- 2 GTP → Cyclic diguanosine monophosphate + 2 Diphosphate in the cytosol. Diguanylate cyclase, encoded by k141_39_99 or k141_45_252 or k141_46_150. MetaNetX MNXR97353.
- 5,6-dihydrouracil + NAD+ ⇌ H+ + NADH + Uracil in the cytosol. Dihydrouracil dehydrogenase (NAD) (EC 1.3.1.1), encoded by k141_25_120. Rhea 20189, 20190; KEGG R00977; MetaNetX MNXR97816.
- 5-Phospho-alpha-D-ribose 1-diphosphate + Uracil → Diphosphate + UMP in the cytosol. Uracil phosphoribosyltransferase (EC 2.4.2.9), encoded by k141_25_25. Rhea 13017, 13018; KEGG R00966; MetaNetX MNXR105142.
- H2O + UMP → Phosphate + Uridine in the cytosol. 5'-nucleotidase (UMP) (EC 3.1.3.5), encoded by k141_20_15. Rhea 29359, 29360; KEGG R00963; MetaNetX MNXR102032.
- ATP + UMP ⇌ ADP + UDP in the cytosol. UMP kinase (EC 2.7.4.14, 2.7.4.22, 2.7.4.4), encoded by k141_24_18 or k141_46_29 or (k141_24_18 and k141_46_29). Rhea 24400, 24401; KEGG R00158; MetaNetX MNXR105118.
- GTP + 2 H2O → GMP + 2 H+ + 2 Phosphate in the cytosol. GTP diphosphohydrolase (EC 3.6.1.5), encoded by k141_26_205. MetaNetX MNXR100458.
- ATP + GMP ⇌ ADP + GDP in the cytosol. Guanylate kinase (GMP:ATP) (EC 2.7.4.8), encoded by k141_20_10. Rhea 20780, 20781; KEGG R00332; MetaNetX MNXR100144.
- GTP + H2O + H+ → Ammonium + XTP in the cytosol. GTP amine hydrolysis (spontaneous), spontaneous (no gene). MetaNetX MNXR100459.
- H2O + XTP → H+ + Diphosphate + Xanthosine 5'-phosphate in the cytosol. Nucleoside triphosphate pyrophosphorylase (xtp) (EC 3.6.1.-, 3.6.1.66), encoded by k141_45_299. Rhea 28610, 28611; KEGG R02720; MetaNetX MNXR102051.
- GTP → 3',5'-Cyclic GMP + Diphosphate in the cytosol. Guanylate cyclase (EC 4.6.1.1, 4.6.1.2), encoded by k141_26_172 or k141_39_99. Rhea 13665, 13666; KEGG R00434; MetaNetX MNXR100463.
- 3',5'-Cyclic GMP + H2O → GMP + H+ in the cytosol. 3',5'-cyclic-nucleotide phosphodiesterase (EC 3.1.4.17, 3.1.4.35), encoded by k141_39_99. Rhea 16957, 16958; KEGG R01234; MetaNetX MNXR100078.
- Guanine + H2O + H+ → Ammonium + Xanthine in the cytosol. Guanine deaminase (EC 3.5.4.3), encoded by k141_38_10. Rhea 14665, 14666; KEGG R01676; MetaNetX MNXR100464.
- Guanine + 5-Phospho-alpha-D-ribose 1-diphosphate → GMP + Diphosphate in the cytosol. Guanine phosphoribosyltransferase (EC 2.4.2.22, 2.4.2.7, 2.4.2.8), encoded by k141_45_132 or k141_46_5. Rhea 25424, 25425; KEGG R01229; MetaNetX MNXR100409.
- H2O + Inosine → Hypoxanthine + D-Ribose in the cytosol. Inosine hydrolase (EC 3.2.2.1, 3.2.2.2, 3.2.2.8), encoded by k141_26_22 or k141_39_23. Rhea 16657, 16658; KEGG R01770; MetaNetX MNXR100844.
- 5-Phosphoguanylyl(3->5)guanosine + H2O → 2 GMP + H+ in the cytosol. Linear diguanylate phosphodiesterase, encoded by k141_39_99. MetaNetX MNXR101036.
- ATP + GDP ⇌ ADP + GTP in the cytosol. Nucleoside-diphosphate kinase (ATP:GDP) (EC 2.7.4.6), encoded by k141_45_188. Rhea 27686, 27687; KEGG R00330; MetaNetX MNXR96119.
- ATP + UDP ⇌ ADP + UTP in the cytosol. Nucleoside-diphosphate kinase (ATP:UDP) (EC 2.7.4.6), encoded by k141_45_188. Rhea 25098, 25099; KEGG R00156; MetaNetX MNXR101935.
- H2O + UTP → H+ + Diphosphate + UMP in the cytosol. Nucleoside triphosphate pyrophosphorylase (utp) (EC 3.6.1.8, 3.6.1.9), encoded by k141_45_299. Rhea 29395, 29396; KEGG R00662; MetaNetX MNXR102055.
- Reduced thioredoxin + UTP → DUTP + H2O + Oxidized thioredoxin in the cytosol. Ribonucleoside triphosphate reductase  UTP (EC 1.17.4.2), encoded by k141_43_21 or k141_7_16 or (k141_43_21 and k141_43_22). KEGG R02023; MetaNetX MNXR104079.
- Flavodoxin (reduced) - obsolete + UTP → DUTP + Flavodoxin (oxidized) - obsolete + H2O in the cytosol. Ribonucleoside-triphosphate reductase (UTP) (flavodoxin), encoded by k141_43_21 or (k141_43_21 and k141_43_22). MetaNetX MNXR104080.
- ATP + H+ + Nicotinate D-ribonucleotide ⇌ Deamino-NAD+ + Diphosphate in the cytosol. Nicotinate-nucleotide adenylyltransferase (EC 2.7.7.1, 2.7.7.18), encoded by k141_31_165. Rhea 22860, 22861; KEGG R03005; MetaNetX MNXR101978.
- H2O + UMP → Phosphate + Uridine in the periplasm. 5'-nucleotidase (UMP) (EC 3.1.3.5), encoded by k141_42_39. Rhea 29359, 29360; KEGG R00963; MetaNetX MNXR102032.
- CMP + H2O → Cytidine + Phosphate in the periplasm. 5'-nucleotidase (CMP) (EC 3.1.3.5, 3.1.3.91), encoded by k141_42_39. Rhea 29367, 29368; KEGG R00511; MetaNetX MNXR102034.
- AMP + H2O → Adenosine + Phosphate in the periplasm. 5'-nucleotidase (AMP) (EC 3.1.3.5), encoded by k141_42_39. Rhea 29375, 29376; KEGG R00183; MetaNetX MNXR102037.
- GMP + H2O → Guanosine + Phosphate in the periplasm. 5'-nucleotidase (GMP) (EC 3.1.3.5), encoded by k141_42_39. Rhea 27714, 27715; KEGG R01227; MetaNetX MNXR100381.
- GTP + H2O → GDP + H+ + Phosphate in the cytosol. Nucleoside-triphosphatase (GTP) (EC 3.6.1.15, 3.6.1.5, 3.6.5.1, 3.6.5.2, 3.6.5.3, 3.6.5.4, 3.6.5.5, 3.6.5.6), encoded by k141_20_3 or k141_26_91 or k141_45_176 or (k141_20_3 and k141_20_4). Rhea 19669, 19670; KEGG R00335; MetaNetX MNXR102043.
- GTP + H2O → GMP + H+ + Diphosphate in the cytosol. Nucleoside triphosphate pyrophosphorylase (gtp) (EC 3.6.1.-, 3.6.1.8, 3.6.1.9), encoded by k141_43_9 or k141_45_299. Rhea 29391, 29392; KEGG R00426; MetaNetX MNXR102052.
- GTP + H2O → Guanosine + Inorganic triphosphate in the cytosol. Nucleoside triphosphate tripolyhydrolase, encoded by k141_45_34. Rhea 30559, 30560; MetaNetX MNXR102058.
- ATP + Guanosine → ADP + GMP + H+ in the cytosol. Guanosine kinase (EC 2.7.1.73), no gene assigned. Rhea 27710, 27711; KEGG R01228; MetaNetX MNXR100432.
- H+ + Phosphoenolpyruvate + UDP → Pyruvate + UTP in the cytosol. Pyruvate kinase(2) (EC 2.7.1.40), encoded by k141_46_138. KEGG R00659; MetaNetX MNXR103372.
- GDP + H+ + Phosphoenolpyruvate → GTP + Pyruvate in the cytosol. Pyruvate kinase(3) (EC 2.7.1.40), encoded by k141_46_138. Rhea 30295, 30296; KEGG R00430; MetaNetX MNXR100460.
- ADP + Reduced thioredoxin → DADP + H2O + Oxidized thioredoxin in the cytosol. Ribonucleoside-diphosphate reductase (ADP) (EC 1.17.4.1), encoded by k141_7_16. KEGG R02017; MetaNetX MNXR104060.
- GDP + Reduced thioredoxin → DGDP + H2O + Oxidized thioredoxin in the cytosol. Ribonucleoside-diphosphate reductase (GDP) (EC 1.17.4.1), encoded by k141_7_16. KEGG R02019; MetaNetX MNXR104062.
- ATP + DGMP ⇌ ADP + DGDP in the cytosol. Deoxyguanylate kinase (dGMP:ATP) (EC 2.7.4.12, 2.7.4.13, 2.7.4.8), encoded by k141_20_10. Rhea 12697, 12698; KEGG R02090; MetaNetX MNXR97320.
- ATP + DGDP ⇌ ADP + DGTP in the cytosol. Nucleoside-diphosphate kinase (ATP:dGDP) (EC 2.7.4.6), encoded by k141_45_188. Rhea 27690, 27691; KEGG R01857; MetaNetX MNXR96118.
- DGTP + H2O → DGMP + H+ + Diphosphate in the cytosol. Nucleoside triphosphate pyrophosphorylase (dgtp) (EC 3.6.1.-, 3.6.1.19, 3.6.1.9), encoded by k141_43_9 or k141_45_299. Rhea 28362, 28363; KEGG R01855; MetaNetX MNXR102049.
- DGTP + H2O → Deoxyguanosine + Inorganic triphosphate in the cytosol. Nucleoside triphosphate tripolyhydrolase (EC 3.1.5.1), encoded by k141_45_34. Rhea 15193, 15194; KEGG R01856; MetaNetX MNXR102057.
- Reduced thioredoxin + UDP → DUDP + H2O + Oxidized thioredoxin in the cytosol. Ribonucleoside-diphosphate reductase (UDP) (EC 1.17.4.1), encoded by k141_7_16. KEGG R02018; MetaNetX MNXR104066.
- ATP + Reduced thioredoxin → DATP + H2O + Oxidized thioredoxin in the cytosol. Ribonucleoside triphosphate reductase  ATP (EC 1.17.4.2), encoded by k141_43_21 or k141_7_16 or (k141_43_21 and k141_43_22). KEGG R02014; MetaNetX MNXR104070.
- ATP + Flavodoxin (reduced) - obsolete → DATP + Flavodoxin (oxidized) - obsolete + H2O in the cytosol. Ribonucleoside-triphosphate reductase (ATP) (flavodoxin), encoded by k141_43_21 or (k141_43_21 and k141_43_22). MetaNetX MNXR104071.
- GTP + Reduced thioredoxin → DGTP + H2O + Oxidized thioredoxin in the cytosol. Ribonucleoside triphosphate reductase  GTP (EC 1.17.4.2), encoded by k141_43_21 or k141_7_16 or (k141_43_21 and k141_43_22). KEGG R02020; MetaNetX MNXR104073.
- Flavodoxin (reduced) - obsolete + GTP → DGTP + Flavodoxin (oxidized) - obsolete + H2O in the cytosol. Ribonucleoside-triphosphate reductase (GTP) (flavodoxin), encoded by k141_43_21 or (k141_43_21 and k141_43_22). MetaNetX MNXR104074.
- H2O + Xanthosine → D-Ribose + Xanthine in the cytosol. Xanthosine hydrolase (EC 3.2.2.1), encoded by k141_26_22. Rhea 27994, 27995; KEGG R02143; MetaNetX MNXR105245.

Genes: k141_42_39, k141_45_188, k141_20_10, k141_26_170, k141_46_134, k141_45_132, k141_46_5, k141_45_154, k141_24_18, k141_38_14, k141_45_122, k141_39_99, k141_45_252, k141_46_150, k141_45_367, k141_25_120, k141_26_118, k141_26_204, k141_45_299, k141_26_205, k141_26_172, k141_38_10, k141_26_22, k141_39_23, k141_31_165, k141_20_15, k141_20_3, k141_26_91, k141_45_176, k141_20_4, k141_45_300, k141_43_9, k141_45_34, k141_46_138, k141_7_16, k141_43_21, k141_43_22, k141_45_142, k141_46_29, k141_25_25, k141_46_123